Benzoate degradation in Parvibaculum lavamentivorans DS-1
Subsystem of KBase model GCF_000017565.1, a genome-scale metabolic model of Parvibaculum lavamentivorans DS-1. It holds 3 reactions and 2 genes.
The model file names no subsystems; reactions are grouped by the subsystem or pathway that their identifiers have in BiGG, VMH, KEGG or MetaCyc, so a group may be only a fragment of its pathway.

- NADP + (S)-3-Hydroxybutyryl-CoA <-> NADPH + H+ + Acetoacetyl-CoA in the cytosol. (S)-3-Hydroxybutanoyl-CoA:NADP+ oxidoreductase (EC 1.1.1.157), encoded by PLAV_RS08130.
- NADH + O2 + H+ + Benzoate -> NAD + cis-1,2-dihydroxybenzoate in the cytosol. benzoate 1,2-dioxygenase (EC 1.14.12.10), encoded by PLAV_RS08940.
- NADPH + O2 + H+ + Benzoate -> NADP + cis-1,2-dihydroxybenzoate in the cytosol. rxn03898 (EC 1.14.12.10), encoded by PLAV_RS08940.